One subsystem of 1428.0 (lanl/friendlyNets), a genome-scale metabolic model of Bacillus thuringiensis: 6 reactions and 13 genes.
The model file names no subsystems; reactions are grouped by the subsystem or pathway that their identifiers have in BiGG, VMH, KEGG or MetaCyc, so a group may be only a fragment of its pathway.

1. adenylyltransferase and sulfurtransferase MOCS3, EC 2.7.7.80
   Carboxyadenylated-MPT-synthases + PPi → MPT-Synthases + ATP  (cytosol)
   Genes: WP_001158115.1 or WP_000785263.1 or WP_001158062.1

2. thiocarboxylated molybdopterin synthase:cyclic pyranopterin monophosphate sulfurtransferase, EC 2.8.1.12
   Molybdopterin + 2 MPT-Synthases → H2O + 8-amino-2,12,12-trihydroxy-4,4a,5a,6,9,10,11,11a,12,12a-decahydro-[1,3,2]dioxaphosphinino[4',5':5,6]pyrano[3,2-g]pteridine 2-oxide + 2 Thiocarboxylated-MPT-synthases  (cytosol)
   Genes: WP_000531885.1 or WP_000185946.1 or WP_000951544.1

3. rxn41896_c0, EC 2.8.1.12
   8-amino-2,12,12-trihydroxy-4,4a,5a,6,9,10,11,11a,12,12a-decahydro-[1,3,2]dioxaphosphinino[4',5':5,6]pyrano[3,2-g]pteridine 2-oxide + 2 Thiocarboxylated-MPT-synthases + H2O ⇌ Molybdopterin + 2 C-terminal Gly-Gly residue + 4 H+  (cytosol)
   Genes: WP_000531885.1 or WP_000185946.1 or WP_000951544.1

4. rxn45996_c0, EC 4.6.1.17
   H2O + (8S)-3',8-cyclo-7,8-dihydroguanosine 5'-triphosphate ⇌ PPi + 8-amino-2,12,12-trihydroxy-4,4a,5a,6,9,10,11,11a,12,12a-decahydro-[1,3,2]dioxaphosphinino[4',5':5,6]pyrano[3,2-g]pteridine 2-oxide  (cytosol)
   Genes: WP_000094146.1

5. rxn45425_c0, EC 4.1.99.22
   A(H2) + S-Adenosyl-L-methionine + GTP ⇌ 5'-Deoxyadenosine + an oxidized electron carrier + (8S)-3',8-cyclo-7,8-dihydroguanosine 5'-triphosphate + L-Methionine + H+  (cytosol)
   Genes: WP_130055134.1 or WP_000844114.1 or WP_130055248.1

6. adenylyl-molybdopterin:molybdate molybdate transferase (AMP-forming), EC 2.10.1.1
   Molybdate + 5'-O-{[({[(5aR,8R,9aR)-2-amino-4-oxo-6-sulfanyl-7-sulfido-3,5,5a,8,9a,10-hexahydro-4H-pyrano[3,2-g]pteridin-8-yl]methoxy}phosphinato)oxy]phosphinato}adenosine + H+ → Mo-molybdopterin + H2O + AMP  (cytosol)
   Genes: WP_000890797.1 or WP_000229702.1 or WP_000442187.1

Genes: WP_000531885.1, WP_000185946.1, WP_000951544.1, WP_001158115.1, WP_000785263.1, WP_001158062.1, WP_130055134.1, WP_000844114.1, WP_130055248.1, WP_000094146.1, WP_000890797.1, WP_000229702.1, WP_000442187.1

Subsystem: molybdenum cofactor biosynthesis